Pathway: Tryptophan metabolism - Winogradskyella sp. J14-2
KEGG pathway wij00380
Organism: Winogradskyella sp. J14-2 (Prokaryotes > Bacteria > Bacteroidota > Winogradskyella)
Projected from a reference pathway through KEGG orthologs, so not all of it need apply to this organism.
Class: Metabolism > Amino acid metabolism

Tryptophan metabolism, tryptophan => kynurenine => 2-aminomuconate (module M00038, partly present)
(1) L-Tryptophan => L-Formylkynurenine. L-Tryptophan + Oxygen <=> L-Formylkynurenine (R00678, EC 1.13.11.11). Catalysed by tryptophan 2,3-dioxygenase: BWZ20_10305.
(2) L-Formylkynurenine => L-Kynurenine. Reaction R01959. No gene is listed for this step.
(3) L-Kynurenine => 3-Hydroxy-L-kynurenine. L-Kynurenine + Oxygen + NADPH + H+ <=> 3-Hydroxy-L-kynurenine + NADP+ + H2O (R01960, EC 1.14.13.9). Catalysed by kynurenine 3-monooxygenase: BWZ20_05990.
(4) 3-Hydroxy-L-kynurenine => 3-Hydroxyanthranilate. 3-Hydroxy-L-kynurenine + H2O <=> 3-Hydroxyanthranilate + L-Alanine (R02668, EC 3.7.1.3). Catalysed by kynureninase: BWZ20_05995.
(5) 3-Hydroxyanthranilate => 2-Amino-3-carboxymuconate semialdehyde. 3-Hydroxyanthranilate + Oxygen <=> 2-Amino-3-carboxymuconate semialdehyde (R02665, EC 1.13.11.6). Catalysed by 3-hydroxyanthranilate 3,4-dioxygenase: BWZ20_05960.
(6) 2-Amino-3-carboxymuconate semialdehyde => 2-Aminomuconate semialdehyde. 2-Amino-3-carboxymuconate semialdehyde <=> 2-Aminomuconate semialdehyde + CO2 (R04323, EC 4.1.1.45). Catalysed by aminocarboxymuconate-semialdehyde decarboxylase: BWZ20_05955.
(7) 2-Aminomuconate semialdehyde => 2-Aminomuconate. 2-Aminomuconate semialdehyde + NAD+ + H2O <=> 2-Aminomuconate + H+ + NADH (R03889, EC 1.2.1.32). Catalysed by aminomuconate-semialdehyde/2-hydroxymuconate-6-semialdehyde dehydrogenase: BWZ20_05975.

Further reactions
* 3-Hydroxyanthranilate => Cinnavalininate. 2 3-Hydroxyanthranilate + 4 Oxygen <=> Cinnavalininate + 2 Superoxide + 2 Hydrogen peroxide + 2 H+ (R02670, EC 1.11.1.21). Catalysed by catalase-peroxidase: BWZ20_03345.
* Indole-3-acetaldehyde => Indole-3-acetate. Indole-3-acetaldehyde + NAD+ + H2O <=> Indole-3-acetate + NADH + H+ (R02678, EC 1.2.1.3). Catalysed by aldehyde dehydrogenase (NAD+): BWZ20_10430.
* (Indol-3-yl)acetamide => Indole-3-acetate. (Indol-3-yl)acetamide + H2O <=> Indole-3-acetate + Ammonia (R03096, EC 3.5.1.4). Catalysed by amidase: BWZ20_04610.
* 3-Indoleacetonitrile => Indole-3-acetate. 3-Indoleacetonitrile + 2 H2O <=> Indole-3-acetate + Ammonia (R03093, EC 3.5.5.1). Catalysed by nitrilase: BWZ20_06825.
* L-Formylkynurenine => Formylanthranilate. L-Formylkynurenine + H2O <=> Formylanthranilate + L-Alanine (R03936, EC 3.7.1.3). Catalysed by kynureninase: BWZ20_05995.
* L-Kynurenine => Anthranilate. L-Kynurenine + H2O <=> Anthranilate + L-Alanine (R00987, EC 3.7.1.3). Catalysed by kynureninase: BWZ20_05995.
* 2-Oxoadipate => Glutaryl-CoA. 2-Oxoadipate + CoA + NAD+ <=> Glutaryl-CoA + CO2 + NADH + H+ (R01933, EC 1.2.1.-). Catalysed by dihydrolipoyl dehydrogenase: BWZ20_03290, BWZ20_01115; 2-oxoglutarate dehydrogenase E2 component (dihydrolipoamide succinyltransferase): BWZ20_04665, BWZ20_07710, BWZ20_11515.
* Glutaryl-CoA => Crotonoyl-CoA. Glutaryl-CoA + Electron-transferring flavoprotein <=> Crotonoyl-CoA + Reduced electron-transferring flavoprotein + CO2 (R02488, EC 1.3.8.6). Catalysed by glutaryl-CoA dehydrogenase: BWZ20_07260.
* Acetoacetyl-CoA => Acetyl-CoA. 2 Acetyl-CoA <=> CoA + Acetoacetyl-CoA (R00238, EC 2.3.1.9). Catalysed by acetyl-CoA C-acetyltransferase: BWZ20_02940.
* 2-Aminomuconate => gamma-Oxalocrotonate. 2-Aminomuconate + H2O <=> gamma-Oxalocrotonate + Ammonia (R03887, EC 3.5.99.5). Catalysed by 2-aminomuconate deaminase: BWZ20_05985.
* 5-Hydroxyindoleacetaldehyde => 5-Hydroxyindoleacetate. 5-Hydroxyindoleacetaldehyde + NAD+ + H2O <=> 5-Hydroxyindoleacetate + H+ + NADH (R04903, EC 1.2.1.3). Catalysed by aldehyde dehydrogenase (NAD+): BWZ20_10430.
